SRR9274619.asm1 (Gibbons-Lab/2021_microbiome_course_data): Transport, Outer Membrane Porin
Organism: an organism or community that the file does not name
76 reactions and 2 genes.
The model file names no subsystems; reactions are grouped by the subsystem or pathway that their identifiers have in BiGG, VMH, KEGG or MetaCyc, so a group may be only a fragment of its pathway.

1. (R)-Propane-1,2-diol transport via diffusion (extracellular to periplasm)
   (R)-Propane-1,2-diol [extracellular space] ⇌ (R)-Propane-1,2-diol [periplasm]

2. 3AMP transport via diffusion (extracellular to periplasm)
   3 AMP [extracellular space] ⇌ 3 AMP [periplasm]

3. 3CMP transport via diffusion (extracellular to periplasm)
   3 CMP [extracellular space] ⇌ 3 CMP [periplasm]

4. 3GMP transport via diffusion (extracellular to periplasm)
   Guanosine 3 phosphate [extracellular space] ⇌ Guanosine 3 phosphate [periplasm]

5. 3UMP transport via diffusion (extracellular to periplasm)
   3 UMP [extracellular space] ⇌ 3 UMP [periplasm]

6. 5-Dehydro-D-gluconate transport via diffusion (extracellular to periplasm)
   5-Dehydro-D-gluconate [extracellular space] ⇌ 5-Dehydro-D-gluconate [periplasm]

7. 4-aminobutyrate transport via diffusion (extracellular to periplasm)
   4-Aminobutanoate [extracellular space] ⇌ 4-Aminobutanoate [periplasm]

8. N-Acetyl-D-glucosamine transport via diffusion (extracellular to periplasm)
   N-Acetyl-D-glucosamine [extracellular space] ⇌ N-Acetyl-D-glucosamine [periplasm]

9. Adenine transport via diffusion (extracellular to periplasm)
   Adenine [extracellular space] ⇌ Adenine [periplasm]

10. D-alanyl-D-alanine (DalaDala) transport via diffusion (extracellular to periplasm)
   D-Alanyl-D-alanine [extracellular space] ⇌ D-Alanyl-D-alanine [periplasm]

11. L-alanine transport via diffusion (extracellular to periplasm)
   L-Alanine [extracellular space] ⇌ L-Alanine [periplasm]

12. AMP transport via diffusion (extracellular to periplasm)
   AMP [extracellular space] ⇌ AMP [periplasm]

13. GlcNAc-anhMurNAc transport via diffusion (extracellular to periplasm)
   N-Acetyl-D-glucosamine(anhydrous)N-Acetylmuramic acid [extracellular space] ⇌ N-Acetyl-D-glucosamine(anhydrous)N-Acetylmuramic acid [periplasm]

14. L-arginine transport via diffusion (extracellular to periplasm)
   L-Arginine [extracellular space] ⇌ L-Arginine [periplasm]

15. L-aspartate transport via diffusion (extracellular to periplasm)
   L-Aspartate [extracellular space] ⇌ L-Aspartate [periplasm]

16. Beta-alanine transport via diffusion (extracellular to periplasm)
   Beta-Alanine [extracellular space] ⇌ Beta-Alanine [periplasm]

17. Calcium (Ca+2) transport via diffusion (extracellular to periplasm), EC 3.6.3.8
   Calcium [extracellular space] ⇌ Calcium [periplasm]

18. Cadmium (Cd+2) transport via diffusion (extracellular to periplasm)
   Cadmium [extracellular space] ⇌ Cadmium [periplasm]

19. Choline transport via diffusion (extracellular to periplasm)
   Choline [extracellular space] ⇌ Choline [periplasm]

20. Chitobiose transport via diffusion (extracellular to periplasm)
   N,N'-diacetylchitobiose [extracellular space] ⇌ N,N'-diacetylchitobiose [periplasm]

21. Cellobiose transport transport via diffusion extracellular to periplasm
   Cellobiose [extracellular space] ⇌ Cellobiose [periplasm]

22. CMP transport via diffusion (extracellular to periplasm)
   CMP [extracellular space] ⇌ CMP [periplasm]

23. CO2 transport via diffusion (extracellular to periplasm)
   CO2 [extracellular space] ⇌ CO2 [periplasm]
   Genes: none (spontaneous)

24. L-carnitine transport via diffusion (extracellular to periplasm)
   L-Carnitine [extracellular space] ⇌ L-Carnitine [periplasm]

25. D-serine transport via diffusion (extracellular to periplasm)
   D-Serine [extracellular space] ⇌ D-Serine [periplasm]

26. Ethanolamine transport via diffusion (extracellular)
   Ethanolamine [extracellular space] ⇌ Ethanolamine [periplasm]

27. Iron (II) transport via diffusion (extracellular to periplasm)
   Fe2+ [extracellular space] ⇌ Fe2+ [periplasm]
   Genes: k141_26_53

28. D-glucose 1-phosphate transport via diffusion
   D-Glucose 1-phosphate [extracellular space] ⇌ D-Glucose 1-phosphate [periplasm]

29. Glycero-3-phosphocholine transport via diffusion (extracellular to periplasm)
   Sn-Glycero-3-phosphocholine [extracellular space] ⇌ Sn-Glycero-3-phosphocholine [periplasm]

30. Glycero-3-phosphoethanolamine transport via diffusion (extracellular to periplasm)
   Sn-Glycero-3-phosphoethanolamine [extracellular space] ⇌ Sn-Glycero-3-phosphoethanolamine [periplasm]

31. Glycero-3-phospho-1-inositol transport via diffusion (extracellular to periplasm)
   Sn-Glycero-3-phospho-1-inositol [extracellular space] ⇌ Sn-Glycero-3-phospho-1-inositol [periplasm]

32. D-gluconate transport via diffusion (extracellular to periplasm)
   D-Gluconate [extracellular space] ⇌ D-Gluconate [periplasm]

33. L-glutamine transport via diffusion (extracellular to periplasm)
   L-Glutamine [extracellular space] ⇌ L-Glutamine [periplasm]

34. Glycine betaine transport via diffusion (extracellular to periplasm)
   Glycine betaine [extracellular space] ⇌ Glycine betaine [periplasm]

35. Glycerol-2-phosphate transport via diffusion (extracellular to periplasm)
   Glycerol 2-phosphate [extracellular space] ⇌ Glycerol 2-phosphate [periplasm]

36. GMP transport via diffusion (extracellular to periplasm)
   GMP [extracellular space] ⇌ GMP [periplasm]

37. Guanosine transport via diffusion (extracellular to periplasm)
   Guanosine [extracellular space] ⇌ Guanosine [periplasm]

38. H2O transport via diffusion (extracellular to periplasm)
   H2O [extracellular space] ⇌ H2O [periplasm]
   Genes: none (spontaneous)

39. L-histidine transport via diffusion (extracellular to periplasm)
   L-Histidine [extracellular space] ⇌ L-Histidine [periplasm]

40. Hexanoate transport via diffusion (extracellular to periplasm)
   Hexanoate (n-C6:0) [extracellular space] ⇌ Hexanoate (n-C6:0) [periplasm]

41. L-idonate transport via diffusion (extracellular to periplasm)
   L-Idonate [extracellular space] ⇌ L-Idonate [periplasm]

42. L-isoleucine transport via diffusion (extracellular to periplasm)
   L-Isoleucine [extracellular space] ⇌ L-Isoleucine [periplasm]

43. L-alanyl-L-glutamate transport via diffusion (extracellular to periplasm)
   L-alanine-L-glutamate [extracellular space] ⇌ L-alanine-L-glutamate [periplasm]

44. L-lysine transport via diffusion (extracellular to periplasm)
   L-Lysine [extracellular space] ⇌ L-Lysine [periplasm]

45. D-mannose transport via diffusion (extracellular to periplasm)
   D-Mannose [extracellular space] ⇌ D-Mannose [periplasm]

46. Methanol transport via diffusion (extracellular to periplasm)
   Methanol [extracellular space] ⇌ Methanol [periplasm]
   Genes: none (spontaneous)

47. D-methionine transport via diffusion (extracellular to periplasm)
   D-Methionine [extracellular space] ⇌ D-Methionine [periplasm]

48. Magnesium (Mg+2) transport via diffusion (extracellular to periplasm)
   Magnesium [extracellular space] ⇌ Magnesium [periplasm]

49. S-methyl-L-methionine transport via diffusion (extracellular to periplasm)
   S-Methyl-L-methionine [extracellular space] ⇌ S-Methyl-L-methionine [periplasm]

50. Ammonia transport via diffusion (extracellular to periplasm)
   Ammonium [extracellular space] ⇌ Ammonium [periplasm]
   Genes: none (spontaneous)

51. Nitrite transport via diffusion (extracellular to periplasm)
   Nitrite [extracellular space] ⇌ Nitrite [periplasm]

52. Nitrate transport via diffusion (extracellular to periplasm)
   Nitrate [extracellular space] ⇌ Nitrate [periplasm]

53. Oxygen transport via diffusion (extracellular to periplasm)
   O2 [extracellular space] ⇌ O2 [periplasm]
   Genes: none (spontaneous)

54. Ornithine transport via diffusion (extracellular to periplasm)
   Ornithine [extracellular space] ⇌ Ornithine [periplasm]

55. Phenethylacetaldehyde transport via diffusion (extracellular to periplasm)
   Phenylacetaldehyde [extracellular space] ⇌ Phenylacetaldehyde [periplasm]

56. Phenethylamine transport via diffusion (extracellular to periplasm)
   Phenethylamine [extracellular space] ⇌ Phenethylamine [periplasm]

57. Propionate transport via diffusion
   Propionate (n-C3:0) [extracellular space] ⇌ Propionate (n-C3:0) [periplasm]

58. Phosphonate transport via diffusion (extracellular to periplasm)
   Phosphonate [extracellular space] ⇌ Phosphonate [periplasm]

59. L-proline transport via diffusion (extracellular to periplasm)
   L-Proline [extracellular space] ⇌ L-Proline [periplasm]

60. Phospho-L-serine transport via diffusion (extracellular to periplasm)
   O-Phospho-L-serine [extracellular space] ⇌ O-Phospho-L-serine [periplasm]

61. Putrescine transport via diffusion (extracellular to periplasm)
   Putrescine [extracellular space] ⇌ Putrescine [periplasm]

62. Ribose 5-phosphate transport via diffusion (extracellular to periplasm)
   Alpha-D-Ribose 5-phosphate [extracellular space] ⇌ Alpha-D-Ribose 5-phosphate [periplasm]

63. Raffinose transport transport via diffusion extracellular to periplasm
   Raffinose [extracellular space] ⇌ Raffinose [periplasm]

64. Selenate transport via diffusion (extracellular to periplasm)
   Selenate [extracellular space] ⇌ Selenate [periplasm]

65. Shikimate transport via diffusion (extracellular to periplasm)
   Shikimate [extracellular space] ⇌ Shikimate [periplasm]

66. Selenite transport via diffusion (extracellular to periplasm)
   Selenite [extracellular space] ⇌ Selenite [periplasm]

67. Sulfate transport via diffusion (extracellular to periplasm)
   Sulfate [extracellular space] ⇌ Sulfate [periplasm]

68. Sucrose transport transport via diffusion (extracellular to periplasm)
   Sucrose [extracellular space] ⇌ Sucrose [periplasm]

69. Sucrose transport via permease
   Sucrose [periplasm] → Sucrose [cytosol]
   Genes: k141_20_203

70. Phospho-L-threonine transport via diffusion (extracellular to periplasm)
   L-Threonine O-3-phosphate [extracellular space] ⇌ L-Threonine O-3-phosphate [periplasm]

71. Trehalose transport via diffusion (extracellular to periplasm)
   Trehalose [extracellular space] ⇌ Trehalose [periplasm]

72. UMP transport via diffusion (extracellular to periplasm)
   UMP [extracellular space] ⇌ UMP [periplasm]

73. Uric acid transport
   Urate [extracellular space] ⇌ Urate [periplasm]

74. Uracil transport via diffusion (extracellular to periplasm)
   Uracil [extracellular space] ⇌ Uracil [periplasm]

75. L-valine transport via diffusion (extracellular to periplasm)
   L-Valine [extracellular space] ⇌ L-Valine [periplasm]

76. D-xylose transport via diffusion (extracellular to periplasm)
   D-Xylose [extracellular space] ⇌ D-Xylose [periplasm]